A KEGG organism pathway
Organism: Bacillus cereus FRI-35 (Prokaryotes > Bacteria > Bacilli > Bacillus)
The steps and any description are KEGG's general ones. This genome's genes are matched to them by orthology.

Reaction sequence 1
1) D-Glucose 1-phosphate => dTDP-glucose. dTTP + D-Glucose 1-phosphate <=> Diphosphate + dTDP-glucose (R02328, EC 2.7.7.24). Catalysed by glucose-1-phosphate thymidylyltransferase: BCK_02275.
2) dTDP-glucose => dTDP-4-oxo-6-deoxy-D-glucose. dTDP-glucose <=> dTDP-4-oxo-6-deoxy-D-glucose + H2O (R06513, EC 4.2.1.46). Catalysed by dTDP-glucose 4,6-dehydratase: BCK_02265.
3) dTDP-4-oxo-6-deoxy-D-glucose <=> dTDP-4-dehydro-beta-L-rhamnose (R06514, EC 5.1.3.13). Catalysed by dTDP-4-dehydrorhamnose 3,5-epimerase: BCK_02270.
4) dTDP-4-dehydro-beta-L-rhamnose => dTDP-L-rhamnose. dTDP-L-rhamnose + NADP+ <=> dTDP-4-dehydro-beta-L-rhamnose + NADPH + H+ (R02777, EC 1.1.1.133). Catalysed by dTDP-4-dehydrorhamnose reductase: BCK_02260.

Name of this pathway: Polyketide sugar unit biosynthesis - Bacillus cereus FRI-35
KEGG pathway bcer00523
Class: Metabolism > Metabolism of terpenoids and polyketides

Modules complete in this genome
  dTDP-L-Rha biosynthesis, Glc-1P => dTDP-L-Rha (M00793)
